One subsystem of SRR9220547.asm1 (Gibbons-Lab/2021_microbiome_course_data), a genome-scale metabolic model of an organism or community that the file does not name: 11 reactions and 9 genes.
The model file names no subsystems; reactions are grouped by the subsystem or pathway that their identifiers have in BiGG, VMH, KEGG or MetaCyc, so a group may be only a fragment of its pathway.

1. FRD, EC 1.3.5.1
   FADH2 + Fumarate -> FAD + Succinate  (cytosol)
   Genes: k141_684_16

2. Fumarate reductase
   Fumarate + Menaquinol 8 -> Menaquinone 8 + Succinate  (cytosol)
   Genes: k141_684_16

3. Fumarate reductase, EC 1.3.99.1
   2-Demethylmenaquinol 8 + Fumarate -> 2-Demethylmenaquinone 8 + Succinate  (cytosol)
   Genes: k141_684_16

4. Malate dehydrogenase, EC 1.1.1.299, 1.1.1.37
   L-Malate + NAD+ <-> H+ + NADH + Oxaloacetate  (cytosol)
   Genes: k141_1012_24

5. Citrate synthase, EC 2.3.3.1, 2.3.3.16, 2.3.3.3
   Acetyl-CoA + H2O + Oxaloacetate -> Citrate + CoA + H+  (cytosol)

6. Aconitate hydratase, EC 4.2.1.3
   Citrate <-> Isocitrate  (cytosol)

7. Isocitrate dehydrogenase (NADP), EC 1.1.1.42
   Isocitrate + NADP+ <-> 2-Oxoglutarate + CO2 + NADPH  (cytosol)

8. 2-Oxogluterate dehydrogenase, EC 1.2.1.52, 1.2.4.2, 1.8.1.4, 2.3.1.61
   2-Oxoglutarate + CoA + NAD+ -> CO2 + NADH + Succinyl-CoA  (cytosol)
   Genes: k141_775_53 or k141_775_54 or (k141_309_16 and k141_775_53) or (k141_775_53 and k141_775_54)

9. 2 oxoglutarate decarboxylase, EC 4.1.1.71
   2-Oxoglutarate + H+ -> CO2 + Succinic semialdehyde  (cytosol)
   Genes: k141_1324_44

10. Citrate lyase, EC 4.1.3.6
   Citrate -> Acetate + Oxaloacetate  (cytosol)
   Genes: (k141_268_28 and k141_268_29) or (k141_268_28 and k141_268_29 and k141_268_30)

11. Succinate dehydrogenase, EC 1.3.5.1
   FADH2 + Fumarate -> FAD + Succinate  (cytosol)
   Genes: k141_684_16

Subsystem: Citric Acid Cycle